One subsystem of AGORA2 Alistipes onderdonkii DSM 19147, a genome-scale metabolic model of Alistipes onderdonkii DSM 19147, version 2.01: 25 reactions and 16 genes.

reaction | equation | compartment | EC | gene rule | PMID
Carbamoyl-Phosphate Synthase (Glutamine-Hydrolysing) | 2 ATP + L-glutamine + H2O + Bicarbonate → 2 ADP + Carbamoyl phosphate + L-glutamate + 2 H+ + phosphate | cytosol | 6.3.5.5 | 1120974.3.2408_4.peg or 1120974.3.2409_1.peg | -
aspartate carbamoyltransferase | L-aspartate + Carbamoyl phosphate → N-Carbamoyl-L-aspartate + H+ + phosphate | cytosol | 2.1.3.2 | 1120974.3.2416_5.peg | -
Dihydroorotase | (S)-dihydroorotate + H2O ⇌ N-Carbamoyl-L-aspartate + H+ | cytosol | 3.5.2.3 | 1120974.3.2407_6.peg | -
CTP Synthase (Glutamine) | ATP + L-glutamine + H2O + UTP → ADP + CTP + L-glutamate + 2 H+ + phosphate | cytosol | 6.3.4.2 | 1120974.3.3289_19.peg | -
dihydoorotic acid dehydrogenase (quinone8) | (S)-dihydroorotate + Ubiquinone-8 → Orotate + Ubiquinol-8 | cytosol | 1.3.5.2 | 1120974.3.1153_7.peg | -
Orotidine-5-phosphate pyrophosphate phosphoribosyltransferase | Orotate + 5-Phospho-alpha-D-ribose 1-diphosphate → Orotidine 5-phosphate + Diphosphate | cytosol | 2.4.2.10 | 1120974.3.2415_13.peg | -
Orotidine-5-Phosphate Decarboxylase | H+ + Orotidine 5-phosphate → CO2 + UMP | cytosol | 4.1.1.23 | 1120974.3.2412_14.peg | -
dihydroorotic acid (menaquinone-8) | (S)-dihydroorotate + Menaquinone 8 → Menaquinol 8 + Orotate | cytosol | 1.3.5.2 | 1120974.3.1153_7.peg | -
Fumarate dependent DHORD | (S)-dihydroorotate + Fumarate → Orotate + Succinate | cytosol | 1.3.98.1 | 1120974.3.2410_8.peg or 1120974.3.2411_9.peg | -
thymidine kinase GTPThymidine | GTP + Thymidine → dTMP + GDP + H+ | cytosol | 2.7.1.21 | - | -
Uridine Kinase (ATP:Uridine) | ATP + Uridine → ADP + H+ + UMP | cytosol | 2.7.1.213, 2.7.1.48 | g.29550.CDS.1827 or g.29550.CDS.1416 | -
cytidine kinase (dCTP:Cytidine) | Cytidine + dCTP → CMP + dCDP + H+ | cytosol | 2.7.1.48 | g.29550.CDS.1827 | -
cytidine kinase (dUTP:Cytidine) | Cytidine + dUTP → CMP + dUDP + H+ | cytosol | 2.7.1.48 | g.29550.CDS.1827 | -
cytidine kinase (dATP:Cytidine) | Cytidine + dATP → CMP + dADP + H+ | cytosol | 2.7.1.48 | g.29550.CDS.1827 | -
cytidine kinase (dGTP:Cytidine) | Cytidine + dGTP → CMP + dGDP + H+ | cytosol | 2.7.1.48 | g.29550.CDS.1827 | -
cytidine kinase (dTTP:Cytidine) | Cytidine + dTTP → CMP + dTDP + H+ | cytosol | 2.7.1.48 | g.29550.CDS.1827 | -
uridine kinase (GTP:Uridine) | GTP + Uridine → GDP + H+ + UMP | cytosol | 2.7.1.48 | g.29550.CDS.1827 or g.29550.CDS.1416 | -
uridine kinase (ITP:Uridine) | ITP(3-) + Uridine → H+ + IDP(3-) + UMP | cytosol | 2.7.1.48 | g.29550.CDS.1827 or g.29550.CDS.1416 | -
uridine kinase (UTP:Uridine) | Uridine + UTP → H+ + UDP + UMP | cytosol | 2.7.1.48 | g.29550.CDS.1827 | -
uridine kinase (dCTP:Uridine) | dCTP + Uridine → dCDP + H+ + UMP | cytosol | 2.7.1.48 | g.29550.CDS.1827 | -
uridine kinase (dUTP:Uridine) | dUTP + Uridine → dUDP + H+ + UMP | cytosol | 2.7.1.48 | g.29550.CDS.1827 | -
uridine kinase (dATP:Uridine) | dATP + Uridine → dADP + H+ + UMP | cytosol | 2.7.1.48 | g.29550.CDS.1827 | -
uridine kinase (dGTP:Uridine) | dGTP + Uridine → dGDP + H+ + UMP | cytosol | 2.7.1.48 | g.29550.CDS.1827 | -
uridine kinase (dTTP:Uridine) | dTTP + Uridine → dTDP + H+ + UMP | cytosol | 2.7.1.48 | g.29550.CDS.1827 | -
yUMP synthetase | alpha-D-Ribose 5-phosphate + uracil ⇌ H2O + Pseudouridine 5-phosphate | cytosol | 4.2.1.70 | (g.29550.CDS.1134 and g.29550.CDS.1611) or unknown genes and g.29550.CDS.391 and g.29550.CDS.95) | -

Subsystem: Pyrimidine synthesis